One subsystem of 279808.8 (emmamglass/PATHGENN), a genome-scale metabolic model of Staphylococcus haemolyticus JCSC1435: 34 reactions.
The model file names no subsystems; reactions are grouped by the subsystem or pathway that their identifiers have in BiGG, VMH, KEGG or MetaCyc, so a group may be only a fragment of its pathway.

reaction | equation | compartment | EC | gene rule | PMID
Vitamin B6 Transport (Plasma Membrane) | Pyridoxol [extracellular] -> Pyridoxol [cytosol] | several | - | - | -
Potassium uptake | K+ [extracellular] -> K+ [cytosol] | several | 1.A.1.-.- | - | -
Trans-Rxnbwi-115362.Ce.Maizeexp.Val_Val | L-Valine [extracellular] -> L-Valine [cytosol] | several | - | - | -
L-leucine transport via diffusion (extracellular to periplasm) | L-Leucine [extracellular] -> L-Leucine [cytosol] | several | - | - | -
Nicotinamide Transport | Nicotinamide [extracellular] -> Nicotinamide [cytosol] | several | - | - | -
chloride (Cl-1) transport via diffusion (extracellular to periplasm) | Cl- [extracellular] -> Cl- [cytosol] | several | - | - | -
cytosine transport via diffusion (extracellular to periplasm) | Cytosine [extracellular] -> Cytosine [cytosol] | several | - | - | -
magnesium transport in/out via permease (no H+) | Mg [extracellular] -> Mg [cytosol] | several | 1.A.35.-.- | - | -
L-tyrosine transport via diffusion (extracellular to periplasm) | L-Tyrosine [extracellular] -> L-Tyrosine [cytosol] | several | - | - | -
- | L-Glutamate [extracellular] + L-Proline [extracellular] -> L-Glutamate [cytosol] + L-Proline [cytosol] | several | - | - | -
tryptophan uptake | L-Tryptophan [extracellular] -> L-Tryptophan [cytosol] | several | - | - | -
L-lysine transport via diffusion (extracellular to periplasm) | L-Lysine [extracellular] -> L-Lysine [cytosol] | several | - | - | -
Riboflavin permease | Riboflavin [extracellular] -> Riboflavin [cytosol] | several | - | - | -
TRANS-RXN0-240.cp | BIOT [extracellular] -> BIOT [cytosol] | several | - | - | -
L-Valine Transport In Via Sodium Symport | Na+ [extracellular] + L-Valine [extracellular] -> Na+ [cytosol] + L-Valine [cytosol] | several | - | - | -
L-isoleucine transport via diffusion (extracellular to periplasm) | L-Isoleucine [extracellular] -> L-Isoleucine [cytosol] | several | - | - | -
L-methionine transport via diffusion (extracellular to periplasm) | L-Methionine [extracellular] -> L-Methionine [cytosol] | several | - | - | -
Folate Transport (Plasma Membrane) | Folate [extracellular] -> Folate [cytosol] | several | - | - | -
L-arginine transport via diffusion (extracellular to periplasm) | L-Arginine [extracellular] -> L-Arginine [cytosol] | several | - | - | -
Hypoxanthine transport via diffusion (extracellular to periplasm) | HYXN [extracellular] -> HYXN [cytosol] | several | - | - | -
cobalt (Co+2) transport via diffusion (extracellular to periplasm) | Co2+ [extracellular] -> Co2+ [cytosol] | several | - | - | -
calcium (Ca+2) transport via diffusion (extracellular to periplasm) | Ca2+ [extracellular] -> Ca2+ [cytosol] | several | - | - | -
L-histidine transport via diffusion (extracellular to periplasm) | L-Histidine [extracellular] -> L-Histidine [cytosol] | several | - | - | -
manganese transport in via permease (no H+) | Mn2+ [extracellular] -> Mn2+ [cytosol] | several | - | - | -
phosphate transport via diffusion (extracellular to periplasm) | Phosphate [extracellular] -> Phosphate [cytosol] | several | - | - | -
L-threonine transport via diffusion (extracellular to periplasm) | L-Threonine [extracellular] -> L-Threonine [cytosol] | several | - | - | -
L-serine via sodium symport (periplasm) | L-Serine [extracellular] + Na+ [extracellular] -> L-Serine [cytosol] + Na+ [cytosol] | several | - | - | -
Alanine-Sodium Symporter | L-Alanine [extracellular] + Na+ [extracellular] -> L-Alanine [cytosol] + Na+ [cytosol] | several | - | - | -
D-Glucose Transport Via Pep:Pyr Pts | D-Glucose [extracellular] + Phosphoenolpyruvate [cytosol] -> Pyruvate [cytosol] + D-glucose-6-phosphate [cytosol] | several | - | - | -
Trans-Rxnbwi-115362.Ce.Maizeexp.Asn_Asn | L-Asparagine [extracellular] -> L-Asparagine [cytosol] | several | - | - | -
L-cysteine transport via diffusion (extracellular to periplasm) | L-Cysteine [extracellular] -> L-Cysteine [cytosol] | several | - | - | -
L-glutamine transport via diffusion (extracellular to periplasm) | L-Glutamine [extracellular] -> L-Glutamine [cytosol] | several | - | - | -
Trans-Rxnbwi-115362.Ce.Maizeexp.Gly_Gly | Glycine [extracellular] -> Glycine [cytosol] | several | - | - | -
L-phenylalanine transport via diffusion (extracellular to periplasm) | L-Phenylalanine [extracellular] -> L-Phenylalanine [cytosol] | several | - | - | -

Subsystem: Transport